MEint3864 (joshamilton/Hamilton_acI_2017): Glycerophospholipid metabolism
Organism: an organism or community that the file does not name
4 reactions and 2 genes.
The model file names no subsystems; reactions are grouped by the subsystem or pathway that their identifiers have in BiGG, VMH, KEGG or MetaCyc, so a group may be only a fragment of its pathway.

- Glycerophosphoethanolamine → Glycerol-3-phosphate + Aminoethanol in the cytosol. sn-Glycero-3-phosphoethanolamine glycerophosphohydrolase (EC 3.1.4.2, 3.1.4.46), encoded by MEint3864_CDS_1535.
- Glycerol-3-phosphate ⇌ Glycerone-phosphate in the cytosol. sn-Glycerol-3-phosphate:NADP+ 2-oxidoreductase (EC 1.1.1.94), encoded by MEint3864_CDS_967.
- Glycerol-3-phosphate ⇌ Glycerone-phosphate in the cytosol. sn-Glycerol-3-phosphate:NAD+ 2-oxidoreductase (EC 1.1.1.8, 1.1.1.94), encoded by MEint3864_CDS_967.
- Glycerophosphocholine → Glycerol-3-phosphate + Choline in the cytosol. sn-Glycero-3-phosphocholine glycerophosphohydrolase (EC 3.1.4.2, 3.1.4.46), encoded by MEint3864_CDS_1535.